One subsystem of AGORA2 Lactobacillus salivarius CECT 5713, a genome-scale metabolic model of Lactobacillus salivarius CECT 5713, version 2.01: 3 reactions and 1 gene.
Reactions are grouped by the subsystem they have in other AGORA2 strains.

1. Chloramphenicol Microbiota nitroreduction
   Chloramphenicol + H+ + NADPH ⇌ H2O + NADP+ + Nitrosochloramphenicol  (cytoplasm)
   Genes: 712961.3.1628.peg

2. Clonazepam Microbiota nitroreduction
   Clonazepam + 3 H+ + 3 NADPH ⇌ 7-Aminoclonazepam + 2 H2O + 3 NADP+  (cytoplasm)
   Genes: 712961.3.1628.peg

3. Nitrazepam Microbiota nitroreduction
   3 H+ + 3 NADPH + Nitrazepam, Benzalin, Neozepam ⇌ 7-Amino Nitrozepam + 2 H2O + 3 NADP+  (cytoplasm)
   Genes: 712961.3.1628.peg

Subsystem: Drug metabolism